AGORA2 Lactobacillus jensenii JV V16: CoA synthesis
Organism: Lactobacillus jensenii JV V16
8 reactions and 6 genes.
Reactions are grouped by the subsystem they have in other AGORA2 strains.

- apoprotein + CoA → acyl carrier protein + H+ + adenosine 3,5-bismonophosphate(4-) in the cytoplasm. acyl-carrier protein synthase (EC 2.7.8.7), encoded by HMPREF0526_RS00710. MetaNetX MNXR81542.
- ATP + (R)-Pantothenate → D-4-Phosphopantothenate + ADP + H+ in the cytoplasm. Pantothenate Kinase (EC 2.7.1.33), encoded by 525329.3.1026_7.peg. Rhea 16376; KEGG R03018; MetaNetX MNXR103050.
- D-4-Phosphopantothenate + ATP + L-cysteine → N-((R)-4-Phosphopantothenoyl)-L-cysteine + AMP + H+ + Diphosphate in the cytoplasm. Phosphopantothenate-Cysteine Ligase (EC 6.3.2.-, 6.3.2.5), encoded by HMPREF0526_RS05325. Rhea 25159; KEGG R04230; MetaNetX MNXR103120.
- N-((R)-4-Phosphopantothenoyl)-L-cysteine + H+ → CO2 + Pantetheine 4-phosphate in the cytoplasm. Phosphopantothenoylcysteine Decarboxylase (EC 4.1.1.36), encoded by 525329.3.730.peg. Rhea 16796; KEGG R03269; MetaNetX MNXR103098.
- ATP + H+ + Pantetheine 4-phosphate → Dephospho-CoA + Diphosphate in the cytoplasm. Phosphopantetheine Adenylyltransferase (Ec 2.7.7.3), encoded by 525329.3.187_15.peg. MetaNetX MNXR4514.
- ATP + Dephospho-CoA → ADP + CoA + H+ in the cytoplasm. Dephospho Coenzyme A Kinase (EC 2.7.1.24), encoded by 525329.3.329_12.peg. Rhea 18248; KEGG R00130; MetaNetX MNXR97762.
- ATP + pantetheine ⇌ ADP + H+ + Pantetheine 4-phosphate in the cytoplasm. ATP:Pantothenate 4-Phosphotransferase (EC 2.7.1.33), encoded by 525329.3.1026_7.peg. MetaNetX MNXR5843.
- D-4-Phosphopantothenate + CTP + L-cysteine → N-((R)-4-Phosphopantothenoyl)-L-cysteine + CMP + H+ + Diphosphate in the cytoplasm. (R)-4-Phosphopantothenate:L-Cysteine Ligase Ec:6.3.2.5, encoded by 525329.3.730.peg. MetaNetX MNXR4400.

Genes: HMPREF0526_RS00710, 525329.3.329_12.peg, 525329.3.1026_7.peg, 525329.3.730.peg, HMPREF0526_RS05325, 525329.3.187_15.peg